Model Exported from COBRA Toolbox (duartetorreserick/Genome-scale_metabolic_reconstruction): pyruvate fermentation to butanoate
Organism: an organism or community that the file does not name
3 reactions and 6 genes.
The model file names no subsystems; reactions are grouped by the subsystem or pathway that their identifiers have in BiGG, VMH, KEGG or MetaCyc, so a group may be only a fragment of its pathway.

1. (S)-3-Hydroxybutanoyl-CoA hydro-lyase, EC 4.2.1.150
   (S)-3-hydroxybutanoyl-CoA <=> H2O + crotonyl-CoA  (cytosol)
   Genes: G_PHVUL.003G115100 [PHVUL.003G115100] or G_PHVUL.004G164800 [PHVUL.004G164800] or G_PHVUL.003G096500 [PHVUL.003G096500] or G_PHVUL.003G096400 [PHVUL.003G096400]

2. RXN-16834, EC 1.3.1.109
   2 NADH + crotonyl-CoA + 2 an oxidized ferredoxin [iron-sulfur] cluster => 2 NAD+ + 2 a reduced ferredoxin [iron-sulfur] cluster + butanoyl-CoA  (cytosol)
   Genes: G_PHVUL.011G139475 [PHVUL.011G139475]

3. (S)-3-Hydroxybutanoyl-CoA:NAD+ oxidoreductase, EC 1.1.1.35
   NAD+ + (S)-3-hydroxybutanoyl-CoA <=> H+ + acetoacetyl-CoA + NADH  (cytosol)
   Genes: G_PHVUL.011G160900 [PHVUL.011G160900] or G_PHVUL.004G164800 [PHVUL.004G164800] or G_PHVUL.003G096500 [PHVUL.003G096500] or G_PHVUL.003G096400 [PHVUL.003G096400]

Genes: G_PHVUL.003G115100, G_PHVUL.004G164800, G_PHVUL.003G096500, G_PHVUL.003G096400, G_PHVUL.011G139475, G_PHVUL.011G160900